Pathway: Nucleotide excision repair - Escherichia coli P12b
KEGG pathway elp03420
Organism: Escherichia coli P12b (Prokaryotes > Bacteria > Enterobacteria > Escherichia)
Genes are placed on KEGG's reference pathway by orthology. The organism may not use every step.
Class: Genetic Information Processing > Replication and repair

[Genes]
* P12B_c1992: Transcription-repair-coupling factor [K03723; EC 5.6.2.4]
* uvrA (P12B_c4163): UvrABC system protein A [K03701]
* uvrB (P12B_c0769): UvrABC system protein B [K03702]
* uvrC (P12B_c1151): UvrABC system protein C [K03703]
* uvrD (P12B_c3938): DNA helicase II [K03657; EC 5.6.2.4]
* polA (P12B_c3981): DNA polymerase I [K02335; EC 2.7.7.7]
* ligB (P12B_c3775): DNA ligase B [K01972; EC 6.5.1.2]
* ligA (P12B_c2522): DNA ligase [K01972; EC 6.5.1.2]
